Murein Recycling in Escherichia coli str. K-12 substr. MG1655
Subsystem of ijo1366_netrxn_irreversible (dmccloskey/SBaaS), a genome-scale metabolic model of Escherichia coli str. K-12 substr. MG1655. It holds 8 reactions and 5 genes.

1. D-alanine-D-alanine dipeptidase (ALAALAD), EC 3.4.13.22
   H2O + D-Alanyl-D-alanine -> 2 D-Alanine  (cytoplasm)
   Genes: ddpX

2. murein D,D-endopeptidase (murein4px4p) (periplasm) (MDDEP1pp)
   H2O + two disacharide linked murein units, tetrapeptide corsslinked tetrapeptide (A2pm->D-ala) (middle of chain) -> two linked disacharide tetrapeptide murein units (uncrosslinked, middle of chain)  (periplasm)
   Genes: dacB or mepA or pbpG

3. murein D,D-endopeptidase (murein3px4p) (periplasm) (MDDEP2pp)
   two disacharide linked murein units, tripeptide crosslinked tetrapeptide (A2pm->D-ala) (middle of chain) + H2O -> two linked disacharide tetrapeptide and tripeptide murein units (uncrosslinked, middle of chain)  (periplasm)
   Genes: dacB or mepA or pbpG

4. murein D,D-endopeptidase (murein5px4p) (periplasm) (MDDEP3pp)
   H2O + two disacharide linked murein units, pentapeptide crosslinked tetrapeptide (A2pm->D-ala) (middle of chain) -> two linked disacharide pentapeptide and tetrapeptide murein units (uncrosslinked, middle of chain)  (periplasm)
   Genes: dacB or mepA or pbpG

5. murein L,D-endopeptidase (murein3px3p) (periplasm) (MLDEP1pp)
   H2O + two disacharide linked murein units, tripeptide crosslinked tripeptide (A2pm->A2pm) (middle of chain) -> two linked disacharide tripeptide murein units (uncrosslinked, middle of chain)  (periplasm)

6. murein L,D-endopeptidase (murein5px3p) (periplasm) (MLDEP2pp)
   H2O + two disacharide linked murein units, pentapeptide corsslinked tripeptide (A2pm->A2pm) (middle of chain) -> two linked disacharide pentapeptide and tripeptide murein units (uncrosslinked, middle of chain)  (periplasm)

7. L-alanyl-gamma-glutamate epimerase (ALAGLUE), EC 5.1.1.20
   L-alanine-D-glutamate -> L-alanine-L-glutamate  (cytoplasm)
   Genes: ycjG

8. ALAGLUE_reverse
   L-alanine-L-glutamate -> L-alanine-D-glutamate  (cytoplasm)
   Genes: ycjG